# Purine metabolism - Erwinia amylovora CFBP1430
KEGG pathway eam00230
Organism: Erwinia amylovora CFBP1430 (Prokaryotes > Bacteria > Enterobacteria > Erwinia)
Genes are placed on KEGG's reference pathway by orthology. The organism may not use every step.
Class: Metabolism > Nucleotide metabolism

[De novo purine biosynthesis, PRPP + glutamine => IMP (module M00048, complete in this genome)]
(1) 5-Phospho-alpha-D-ribose 1-diphosphate + L-Glutamine => 5-Phosphoribosylamine. 5-Phosphoribosylamine + Diphosphate + L-Glutamate <=> L-Glutamine + 5-Phospho-alpha-D-ribose 1-diphosphate + H2O (R01072, EC 2.4.2.14). Catalysed by amidophosphoribosyltransferase: purF (EAMY_2404).
(2) 5-Phosphoribosylamine => 5'-Phosphoribosylglycinamide. ATP + 5-Phosphoribosylamine + Glycine <=> ADP + Orthophosphate + 5'-Phosphoribosylglycinamide (R04144, EC 6.3.4.13). Catalysed by phosphoribosylamine---glycine ligase: purD1 (EAMY_0261), purD3 (EAMY_3192).
(3) 5'-Phosphoribosylglycinamide => 5'-Phosphoribosyl-N-formylglycinamide. 10-Formyltetrahydrofolate + 5'-Phosphoribosylglycinamide <=> Tetrahydrofolate + 5'-Phosphoribosyl-N-formylglycinamide (R04325, EC 2.1.2.2). Catalysed by phosphoribosylglycinamide formyltransferase 1: purN (EAMY_2543). Alternatively: Formate + ATP + 5'-Phosphoribosylglycinamide <=> ADP + Orthophosphate + 5'-Phosphoribosyl-N-formylglycinamide (R06974, EC 6.3.1.21). Catalysed by phosphoribosylglycinamide formyltransferase 2: purT (EAMY_2052).
(4) 5'-Phosphoribosyl-N-formylglycinamide => 2-(Formamido)-N1-(5'-phosphoribosyl)acetamidine. ATP + 5'-Phosphoribosyl-N-formylglycinamide + L-Glutamine + H2O <=> ADP + Orthophosphate + 2-(Formamido)-N1-(5'-phosphoribosyl)acetamidine + L-Glutamate (R04463, EC 6.3.5.3). Catalysed by phosphoribosylformylglycinamidine synthase: purL (EAMY_2610).
(5) 2-(Formamido)-N1-(5'-phosphoribosyl)acetamidine => Aminoimidazole ribotide. ATP + 2-(Formamido)-N1-(5'-phosphoribosyl)acetamidine <=> ADP + Orthophosphate + Aminoimidazole ribotide (R04208, EC 6.3.3.1). Catalysed by phosphoribosylformylglycinamidine cyclo-ligase: purM (EAMY_2542).
(6) Aminoimidazole ribotide => 5-Carboxyamino-1-(5-phospho-D-ribosyl)imidazole. ATP + Aminoimidazole ribotide + HCO3- <=> ADP + Orthophosphate + 5-Carboxyamino-1-(5-phospho-D-ribosyl)imidazole (R07404, EC 6.3.4.18). Catalysed by 5-(carboxyamino)imidazole ribonucleotide synthase: purK (EAMY_1049).
(7) 5-Carboxyamino-1-(5-phospho-D-ribosyl)imidazole <=> 1-(5-Phospho-D-ribosyl)-5-amino-4-imidazolecarboxylate (R07405, EC 5.4.99.18). Catalysed by 5-(carboxyamino)imidazole ribonucleotide mutase: purE (EAMY_1050).
(8) 1-(5-Phospho-D-ribosyl)-5-amino-4-imidazolecarboxylate <=> 1-(5'-Phosphoribosyl)-5-amino-4-(N-succinocarboxamide)-imidazole. ATP + 1-(5-Phospho-D-ribosyl)-5-amino-4-imidazolecarboxylate + L-Aspartate <=> ADP + Orthophosphate + 1-(5'-Phosphoribosyl)-5-amino-4-(N-succinocarboxamide)-imidazole (R04591, EC 6.3.2.6). Catalysed by phosphoribosylaminoimidazole-succinocarboxamide synthase: purC (EAMY_2529).
(9) 1-(5'-Phosphoribosyl)-5-amino-4-(N-succinocarboxamide)-imidazole <=> 1-(5'-Phosphoribosyl)-5-amino-4-imidazolecarboxamide. 1-(5'-Phosphoribosyl)-5-amino-4-(N-succinocarboxamide)-imidazole <=> Fumarate + 1-(5'-Phosphoribosyl)-5-amino-4-imidazolecarboxamide (R04559, EC 4.3.2.2). Catalysed by adenylosuccinate lyase: purB (EAMY_1532).
(10) 1-(5'-Phosphoribosyl)-5-amino-4-imidazolecarboxamide => 1-(5'-Phosphoribosyl)-5-formamido-4-imidazolecarboxamide. 10-Formyltetrahydrofolate + 1-(5'-Phosphoribosyl)-5-amino-4-imidazolecarboxamide <=> Tetrahydrofolate + 1-(5'-Phosphoribosyl)-5-formamido-4-imidazolecarboxamide (R04560, EC 2.1.2.3). Catalysed by phosphoribosylaminoimidazolecarboxamide formyltransferase / IMP cyclohydrolase: purH (EAMY_0262).
(11) 1-(5'-Phosphoribosyl)-5-formamido-4-imidazolecarboxamide <=> IMP. IMP + H2O <=> 1-(5'-Phosphoribosyl)-5-formamido-4-imidazolecarboxamide (R01127, EC 3.5.4.10). Catalysed by phosphoribosylaminoimidazolecarboxamide formyltransferase / IMP cyclohydrolase: purH.

[Guanine ribonucleotide biosynthesis, IMP => GDP,GTP (module M00050, complete in this genome)]
(1) IMP => Xanthosine 5'-phosphate. IMP + NAD+ + H2O <=> Xanthosine 5'-phosphate + NADH + H+ (R01130, EC 1.1.1.205). Catalysed by IMP dehydrogenase: guaB (EAMY_2568).
(2) Xanthosine 5'-phosphate => GMP. ATP + Xanthosine 5'-phosphate + Ammonia <=> AMP + Diphosphate + GMP (R01230, EC 6.3.5.2). Catalysed by GMP synthase (glutamine-hydrolysing): guaA (EAMY_2567). Alternatively: ATP + Xanthosine 5'-phosphate + L-Glutamine + H2O <=> AMP + Diphosphate + GMP + L-Glutamate (R01231, EC 6.3.5.2). Catalysed by GMP synthase (glutamine-hydrolysing): guaA.
(3) GMP <=> GDP. ATP + GMP <=> ADP + GDP (R00332, EC 2.7.4.8). Catalysed by guanylate kinase: gmk (EAMY_0051).
(4) GDP <=> GTP. ATP + GDP <=> ADP + GTP (R00330, EC 2.7.4.6). Catalysed by nucleoside-diphosphate kinase: ndk (EAMY_2583).

[Adenine ribonucleotide biosynthesis, IMP => ADP,ATP (module M00049, complete in this genome)]
(1) IMP => N6-(1,2-Dicarboxyethyl)-AMP. GTP + IMP + L-Aspartate <=> GDP + Orthophosphate + N6-(1,2-Dicarboxyethyl)-AMP (R01135, EC 6.3.4.4). Catalysed by adenylosuccinate synthase: purA (EAMY_3152).
(2) N6-(1,2-Dicarboxyethyl)-AMP => AMP. N6-(1,2-Dicarboxyethyl)-AMP <=> Fumarate + AMP (R01083, EC 4.3.2.2). Catalysed by adenylosuccinate lyase: purB.
(3) AMP <=> ADP. ATP + AMP <=> 2 ADP (R00127, EC 2.7.4.3). Catalysed by adenylate kinase: adk (EAMY_1025).
(4) ADP <=> ATP. ATP + NDP <=> ADP + Nucleoside triphosphate (R00331, EC 2.7.4.6). Catalysed by nucleoside-diphosphate kinase: ndk.

[Deoxyribonucleotide biosynthesis, ADP/GDP/CDP/UDP => dATP/dGTP/dCTP/dUTP (module M00053, complete in this genome)]
(1) ADP => dADP. dADP + Thioredoxin disulfide + H2O <=> Thioredoxin + ADP (R02017, EC 1.17.4.1). Catalysed by ribonucleoside-diphosphate reductase alpha chain: nrdA (EAMY_2347), nrdE (EAMY_2711); ribonucleoside-diphosphate reductase beta chain: nrdB (EAMY_2348), nrdF (EAMY_2712).
(2) dADP <=> dATP. ATP + dADP <=> ADP + dATP (R01137, EC 2.7.4.6). Catalysed by nucleoside-diphosphate kinase: ndk.
(3) New starting compound: GDP => dGDP. dGDP + Thioredoxin disulfide + H2O <=> GDP + Thioredoxin (R02019, EC 1.17.4.1). Catalysed by ribonucleoside-diphosphate reductase alpha chain: nrdA, nrdE; ribonucleoside-diphosphate reductase beta chain: nrdB, nrdF.
(4) dGDP <=> dGTP. ATP + dGDP <=> ADP + dGTP (R01857, EC 2.7.4.6). Catalysed by nucleoside-diphosphate kinase: ndk.
(5) New starting compound: CDP => dCDP. dCDP + Thioredoxin disulfide + H2O <=> Thioredoxin + CDP (R02024, EC 1.17.4.1). Catalysed by ribonucleoside-diphosphate reductase alpha chain: nrdA, nrdE; ribonucleoside-diphosphate reductase beta chain: nrdB, nrdF.
(6) dCDP => dCTP. ATP + dCDP <=> ADP + dCTP (R02326, EC 2.7.4.6). Catalysed by nucleoside-diphosphate kinase: ndk.
(7) New starting compound: UDP => dUDP. dUDP + Thioredoxin disulfide + H2O <=> Thioredoxin + UDP (R02018, EC 1.17.4.1). Catalysed by ribonucleoside-diphosphate reductase alpha chain: nrdA, nrdE; ribonucleoside-diphosphate reductase beta chain: nrdB, nrdF.
(8) dUDP => dUTP. ATP + dUDP <=> ADP + dUTP (R02331, EC 2.7.4.6). Catalysed by nucleoside-diphosphate kinase: ndk.

[Purine degradation, xanthine => urea (module M00546, partly present)]
(1) Xanthine => Urate. Reaction R02103 or R02107. No gene is listed for this step.
(2) Urate => 5-Hydroxyisourate. Urate + NADH + H+ + Oxygen <=> 5-Hydroxyisourate + NAD+ + H2O (R09514, EC 1.14.13.113). Catalysed by FAD-dependent urate hydroxylase: EAMY_1750.
(3) 5-Hydroxyisourate => 5-Hydroxy-2-oxo-4-ureido-2,5-dihydro-1H-imidazole-5-carboxylate. 5-Hydroxyisourate + H2O <=> 5-Hydroxy-2-oxo-4-ureido-2,5-dihydro-1H-imidazole-5-carboxylate (R06601, EC 3.5.2.17). Catalysed by 5-hydroxyisourate hydrolase: pucM (EAMY_0867).
(4) 5-Hydroxy-2-oxo-4-ureido-2,5-dihydro-1H-imidazole-5-carboxylate => (S)-Allantoin. 5-Hydroxy-2-oxo-4-ureido-2,5-dihydro-1H-imidazole-5-carboxylate <=> (S)-Allantoin + CO2 (R06604, EC 4.1.1.97). Catalysed by 2-oxo-4-hydroxy-4-carboxy-5-ureidoimidazoline decarboxylase: EAMY_0866.
(5) (S)-Allantoin <=> Allantoate. (S)-Allantoin + H2O <=> Allantoate (R02425, EC 3.5.2.5). Catalysed by allantoinase: EAMY_0848.
(6) Allantoate <=> Urea. Reaction R02422. No gene is listed for this step.

[Adenine ribonucleotide degradation, AMP => Urate (module M00958, partly present)]
(1) AMP => IMP. Reaction R00181. No gene is listed for this step.
(2) IMP => Inosine. IMP + H2O <=> Inosine + Orthophosphate (R01126, EC 3.1.3.5). Catalysed by 5'-nucleotidase: nagD (EAMY_1140); 5'/3'-nucleotidase: surE (EAMY_0762); 5'-nucleotidase / UDP-sugar diphosphatase: ushA (EAMY_1032).
(3) From the substrate of step 1: AMP => Adenosine. AMP + H2O <=> Adenosine + Orthophosphate (R00183, EC 3.1.3.5). Catalysed by 5'-nucleotidase: nagD; 5'/3'-nucleotidase: surE; 5'-nucleotidase / UDP-sugar diphosphatase: ushA.
(4) Adenosine => Inosine. Adenosine + H2O <=> Inosine + Ammonia (R01560, EC 3.5.4.4). Catalysed by adenosine deaminase: add (EAMY_1732); purine-nucleoside/S-methyl-5'-thioadenosine phosphorylase / adenosine deaminase: yfiH (EAMY_0834).
(5) Inosine <=> Hypoxanthine. Inosine + Orthophosphate <=> Hypoxanthine + alpha-D-Ribose 1-phosphate (R01863, EC 2.4.2.1). Catalysed by purine-nucleoside phosphorylase: deoD (EAMY_2978); purine-nucleoside/S-methyl-5'-thioadenosine phosphorylase / adenosine deaminase: yfiH; purine/pyrimidine-nucleoside phosphorylase: yaiE (EAMY_0925).
(6) Hypoxanthine => Xanthine. Reaction R01768 or R01769. No gene is listed for this step.
(7) Xanthine => Urate. Reaction R02103 or R02107. No gene is listed for this step.

[Guanine ribonucleotide degradation, GMP => Urate (module M00959, partly present)]
(1) GMP => Guanosine. GMP + H2O <=> Guanosine + Orthophosphate (R01227, EC 3.1.3.5). Catalysed by 5'-nucleotidase: nagD; 5'/3'-nucleotidase: surE; 5'-nucleotidase / UDP-sugar diphosphatase: ushA.
(2) Guanosine <=> Guanine. Guanosine + Orthophosphate <=> Guanine + alpha-D-Ribose 1-phosphate (R02147, EC 2.4.2.1). Catalysed by purine-nucleoside phosphorylase: deoD; purine-nucleoside/S-methyl-5'-thioadenosine phosphorylase / adenosine deaminase: yfiH; purine/pyrimidine-nucleoside phosphorylase: yaiE.
(3) Guanine => Xanthine. Guanine + H2O <=> Xanthine + Ammonia (R01676, EC 3.5.4.3). Catalysed by guanine deaminase: ygfP (EAMY_1748).
(4) Xanthine => Urate. Reaction R02103 or R02107. No gene is listed for this step.

[Further reactions]
- D-Ribose 5-phosphate => 5-Phospho-alpha-D-ribose 1-diphosphate. ATP + D-Ribose 5-phosphate <=> AMP + 5-Phospho-alpha-D-ribose 1-diphosphate (R01049, EC 2.7.6.1). Catalysed by ribose-phosphate pyrophosphokinase: prsA (EAMY_1603).
- 1-(5'-Phosphoribosyl)-5-amino-4-imidazolecarboxamide <=> 5-Amino-4-imidazolecarboxyamide. 1-(5'-Phosphoribosyl)-5-amino-4-imidazolecarboxamide + Diphosphate <=> 5-Amino-4-imidazolecarboxyamide + 5-Phospho-alpha-D-ribose 1-diphosphate (R04378, EC 2.4.2.7). Catalysed by adenine phosphoribosyltransferase: apt (EAMY_1015).
- AMP => Adenine. AMP + H2O <=> Adenine + D-Ribose 5-phosphate (R00182, EC 3.2.2.4). Catalysed by AMP nucleosidase: amn (EAMY_2195); pyrimidine/purine-5'-nucleotide nucleosidase: ygdH (EAMY_0726).
- Hypoxanthine => IMP. IMP + Diphosphate <=> Hypoxanthine + 5-Phospho-alpha-D-ribose 1-diphosphate (R01132, EC 2.4.2.8). Catalysed by hypoxanthine phosphoribosyltransferase: hpt (EAMY_2798).
- Adenine <=> Deoxyadenosine. Deoxyadenosine + Orthophosphate <=> Adenine + 2-Deoxy-D-ribose 1-phosphate (R02557, EC 2.4.2.1). Catalysed by purine-nucleoside phosphorylase: deoD.
- dAMP <=> dADP. ATP + dAMP <=> ADP + dADP (R01547, EC 2.7.4.3). Catalysed by adenylate kinase: adk.
- dAMP <=> Deoxyadenosine. dAMP + H2O <=> Deoxyadenosine + Orthophosphate (R02088, EC 3.1.3.5, 3.1.3.89). Catalysed by 5'-nucleotidase: nagD; 5'/3'-nucleotidase: surE; 5'-deoxynucleotidase: yfbR (EAMY_2377); 5'-nucleotidase / UDP-sugar diphosphatase: ushA.
- Deoxyadenosine => Deoxyinosine. Deoxyadenosine + H2O <=> Deoxyinosine + Ammonia (R02556, EC 3.5.4.4). Catalysed by adenosine deaminase: add.
- Deoxyinosine <=> Hypoxanthine. Deoxyinosine + Orthophosphate <=> Hypoxanthine + 2-Deoxy-D-ribose 1-phosphate (R02748, EC 2.4.2.1). Catalysed by purine-nucleoside phosphorylase: deoD.
- AMP <=> Adenine. AMP + Diphosphate <=> Adenine + 5-Phospho-alpha-D-ribose 1-diphosphate (R00190, EC 2.4.2.7). Catalysed by adenine phosphoribosyltransferase: apt.
- Inosine <=> IMP. ATP + Inosine <=> ADP + IMP (R01131, EC 2.7.1.73). Catalysed by inosine kinase: gsk (EAMY_1027).
- Adenosine <=> Adenine. Adenosine + Orthophosphate <=> Adenine + alpha-D-Ribose 1-phosphate (R01561, EC 2.4.2.1). Catalysed by purine-nucleoside phosphorylase: deoD; purine-nucleoside/S-methyl-5'-thioadenosine phosphorylase / adenosine deaminase: yfiH; purine/pyrimidine-nucleoside phosphorylase: yaiE.
- Xanthine => Xanthosine 5'-phosphate. Xanthosine 5'-phosphate + Diphosphate <=> Xanthine + 5-Phospho-alpha-D-ribose 1-diphosphate (R02142, EC 2.4.2.22, 2.4.2.8). Catalysed by hypoxanthine phosphoribosyltransferase: hpt; xanthine phosphoribosyltransferase: gpt (EAMY_0884).
- Xanthosine 5'-phosphate => Xanthosine. Xanthosine 5'-phosphate + H2O <=> Xanthosine + Orthophosphate (R02719, EC 3.1.3.5). Catalysed by 5'-nucleotidase: nagD; 5'/3'-nucleotidase: surE; 5'-nucleotidase / UDP-sugar diphosphatase: ushA.
- Xanthosine <=> Xanthine. Xanthosine + Orthophosphate <=> Xanthine + alpha-D-Ribose 1-phosphate (R02297, EC 2.4.2.1). Catalysed by purine-nucleoside phosphorylase: deoD; purine/pyrimidine-nucleoside phosphorylase: yaiE.
- (S)-Allantoin <=> (R)(-)-Allantoin (R03925, EC 5.1.99.3). Catalysed by allantoin racemase: hyuE (EAMY_0847).
- Allantoate => (S)-Ureidoglycine. Allantoate + H2O <=> (S)-Ureidoglycine + Ammonia + CO2 (R02423, EC 3.5.3.9). Catalysed by allantoate deiminase: amaB (EAMY_0865).
- Oxalureate => Oxamate + Carbamoyl phosphate. Carbamoyl phosphate + Oxamate <=> Orthophosphate + Oxalureate (R02937, EC 2.1.3.5). Catalysed by oxamate carbamoyltransferase: gatA (EAMY_0854).
- Oxamate => Oxalate + Ammonia. Oxamate + H2O <=> Oxalate + Ammonia (R11617, EC 3.5.1.126). Catalysed by oxamate amidohydrolase: ggt3 (EAMY_0856).
- (S)-Ureidoglycine => Glycine + Oxalureate. (S)-Ureidoglycine + Glyoxylate <=> Glycine + Oxalureate (R10908, EC 2.6.1.112). Catalysed by (S)-ureidoglycine---glyoxylate transaminase: pucG (EAMY_0864).
- P1,P4-Bis(5'-adenosyl)tetraphosphate => ADP. P1,P4-Bis(5'-adenosyl)tetraphosphate + H2O <=> 2 ADP (R00125, EC 3.6.1.41). Catalysed by bis(5'-nucleosyl)-tetraphosphatase (symmetrical): apaH (EAMY_2928).
- ATP => AMP. ATP + H2O <=> AMP + Diphosphate (R00087, EC 3.6.1.9). Catalysed by nucleoside triphosphate diphosphatase: mazG (EAMY_0736).
- ATP => 3',5'-Cyclic AMP. ATP <=> 3',5'-Cyclic AMP + Diphosphate (R00089, EC 4.6.1.1). Catalysed by adenylate cyclase, class 1: cyaA (EAMY_0188).
- 3',5'-Cyclic AMP => AMP. 3',5'-Cyclic AMP + H2O <=> AMP (R00191, EC 3.1.4.53). Catalysed by 3',5'-cyclic-AMP phosphodiesterase: icc (EAMY_0436).
- ATP => dATP. ATP + Formate <=> dATP + CO2 + H2O (R11634, EC 1.1.98.6). Catalysed by ribonucleoside-triphosphate reductase (formate): nrdD (EAMY_0361).
- GMP => IMP. IMP + Ammonia + NADP+ <=> GMP + NADPH + H+ (R01134, EC 1.7.1.7). Catalysed by GMP reductase: guaC (EAMY_2859).
- GMP <=> Guanosine. ATP + Guanosine <=> ADP + GMP (R01228, EC 2.7.1.73). Catalysed by inosine kinase: gsk.
- Guanine => GMP. GMP + Diphosphate <=> Guanine + 5-Phospho-alpha-D-ribose 1-diphosphate (R01229, EC 2.4.2.22, 2.4.2.8). Catalysed by hypoxanthine phosphoribosyltransferase: hpt; xanthine phosphoribosyltransferase: gpt.
- dGTP => dGMP. dGTP + H2O <=> dGMP + Diphosphate (R01855, EC 3.6.1.-). Catalysed by XTP/dITP diphosphohydrolase: yggV (EAMY_0589).
- dGMP <=> Deoxyguanosine. dGMP + H2O <=> Deoxyguanosine + Orthophosphate (R01968, EC 3.1.3.5, 3.1.3.89). Catalysed by 5'-nucleotidase: nagD; 5'/3'-nucleotidase: surE; 5'-deoxynucleotidase: yfbR; 5'-nucleotidase / UDP-sugar diphosphatase: ushA.
- dGMP <=> dGDP. ATP + dGMP <=> ADP + dGDP (R02090, EC 2.7.4.8). Catalysed by guanylate kinase: gmk.
- N6-Succino-2-amino-2'-deoxyadenylate => dZMP. N6-Succino-2-amino-2'-deoxyadenylate <=> dZMP + Fumarate (R12851, EC 4.3.2.2). Catalysed by adenylosuccinate lyase: purB.
- dZMP => dZDP. dZMP + ATP <=> dZDP + ADP (R12852, EC 2.7.4.8). Catalysed by guanylate kinase: gmk.
- dZDP => dZTP. dZDP + ATP <=> dZTP + ADP (R12853, EC 2.7.4.6). Catalysed by nucleoside-diphosphate kinase: ndk.
- Deoxyguanosine <=> Guanine. Deoxyguanosine + Orthophosphate <=> Guanine + 2-Deoxy-D-ribose 1-phosphate (R01969, EC 2.4.2.1). Catalysed by purine-nucleoside phosphorylase: deoD.
- dGTP => Deoxyguanosine. dGTP + H2O <=> Deoxyguanosine + Triphosphate (R01856, EC 3.1.5.1). Catalysed by dGTPase: dgt (EAMY_2766).
- GTP => GMP. GTP + H2O <=> GMP + Diphosphate (R00426, EC 3.6.1.9). Catalysed by nucleoside triphosphate diphosphatase: mazG.
- GTP => Guanosine 3'-diphosphate 5'-triphosphate. ATP + GTP <=> AMP + Guanosine 3'-diphosphate 5'-triphosphate (R00429, EC 2.7.6.5). Catalysed by GTP pyrophosphokinase: relA (EAMY_0735); GTP diphosphokinase / guanosine-3',5'-bis(diphosphate) 3'-diphosphatase: spoT (EAMY_0049).
- Guanosine 3'-diphosphate 5'-triphosphate <=> Guanosine 3',5'-bis(diphosphate). Guanosine 3'-diphosphate 5'-triphosphate + H2O <=> Guanosine 3',5'-bis(diphosphate) + Orthophosphate (R03409, EC 3.6.1.11, 3.6.1.40). Catalysed by exopolyphosphatase / guanosine-5'-triphosphate,3'-diphosphate pyrophosphatase: gppA (EAMY_0167), ppx (EAMY_2548).
- Guanosine 3',5'-bis(diphosphate) <=> GDP. Guanosine 3',5'-bis(diphosphate) + H2O <=> GDP + Diphosphate (R00336, EC 3.1.7.2). Catalysed by GTP diphosphokinase / guanosine-3',5'-bis(diphosphate) 3'-diphosphatase: spoT.
- GTP => 3',5'-Cyclic GMP. GTP <=> 3',5'-Cyclic GMP + Diphosphate (R00434, EC 4.6.1.1). Catalysed by adenylate cyclase, class 1: cyaA.
- GTP => dGTP. GTP + Formate <=> dGTP + CO2 + H2O (R11633, EC 1.1.98.6). Catalysed by ribonucleoside-triphosphate reductase (formate): nrdD.
- ITP => IDP. ITP + H2O <=> IDP + Orthophosphate (R00719, EC 3.6.1.73). Catalysed by inosine/xanthosine triphosphatase: yjjX (EAMY_2959).
- IDP <=> ITP. ATP + IDP <=> ADP + ITP (R00722, EC 2.7.4.6). Catalysed by nucleoside-diphosphate kinase: ndk.
- ITP => IMP. ITP + H2O <=> IMP + Diphosphate (R00720, EC 3.6.1.66). Catalysed by XTP/dITP diphosphohydrolase: yggV; nucleoside triphosphate diphosphatase: mazG.
- ADP-ribose => D-Ribose 5-phosphate. ADP-ribose + H2O <=> AMP + D-Ribose 5-phosphate (R01054, EC 3.6.1.13, 3.6.1.-). Catalysed by ADP-ribose diphosphatase: yqiE (EAMY_0434); ADP compounds hydrolase: yrfE (EAMY_3438).
- alpha-D-Ribose 1-phosphate <=> D-Ribose 5-phosphate (R01057, EC 5.4.2.2, 5.4.2.7). Catalysed by phosphoglucomutase: pgm (EAMY_1153); phosphopentomutase: deoB (EAMY_2979).
- XTP => Xanthosine 5'-phosphate. XTP + H2O <=> Xanthosine 5'-phosphate + Diphosphate (R02720, EC 3.6.1.66). Catalysed by XTP/dITP diphosphohydrolase: yggV.
- dIDP <=> dITP. ATP + dIDP <=> ADP + dITP (R03530, EC 2.7.4.6). Catalysed by nucleoside-diphosphate kinase: ndk.
- dITP => 2'-Deoxyinosine 5'-phosphate. dITP + H2O <=> 2'-Deoxyinosine 5'-phosphate + Diphosphate (R03531, EC 3.6.1.66). Catalysed by XTP/dITP diphosphohydrolase: yggV.
- 2',3'-Cyclic AMP => 3'-AMP. 2',3'-Cyclic AMP + H2O <=> 3'-AMP (R03537, EC 3.1.4.16). Catalysed by 2',3'-cyclic-nucleotide 2'-phosphodiesterase / 3'-nucleotidase: cpdB (EAMY_3139).
- 3'-AMP => Adenosine. 3'-AMP + H2O <=> Adenosine + Orthophosphate (R01562, EC 3.1.3.6). Catalysed by 2',3'-cyclic-nucleotide 2'-phosphodiesterase / 3'-nucleotidase: cpdB; 5'/3'-nucleotidase: surE.
- 2',3'-Cyclic GMP => Guanosine 3'-phosphate. 2',3'-Cyclic GMP + H2O <=> Guanosine 3'-phosphate (R05135, EC 3.1.4.16). Catalysed by 2',3'-cyclic-nucleotide 2'-phosphodiesterase / 3'-nucleotidase: cpdB.
- Guanosine 3'-phosphate => Guanosine. Guanosine 3'-phosphate + H2O <=> Guanosine + Orthophosphate (R02148, EC 3.1.3.6). Catalysed by 2',3'-cyclic-nucleotide 2'-phosphodiesterase / 3'-nucleotidase: cpdB; 5'/3'-nucleotidase: surE.
- Sulfate => Adenylyl sulfate. ATP + Sulfate <=> Diphosphate + Adenylyl sulfate (R00529, EC 2.7.7.4). Catalysed by sulfate adenylyltransferase subunit 1: cysN (EAMY_0754); sulfate adenylyltransferase subunit 2: cysD (EAMY_0753).
- Adenylyl sulfate => 3'-Phosphoadenylyl sulfate. ATP + Adenylyl sulfate <=> ADP + 3'-Phosphoadenylyl sulfate (R00509, EC 2.7.1.25). Catalysed by adenylylsulfate kinase: cysC (EAMY_0755).

[Compounds on the reference map, across all species]
ATP; ADP; CO2; Ammonia; AMP; GDP; Glycine; DNA; GTP; RNA; Glyoxylate; 3'-Phosphoadenylyl sulfate; Adenosine 3',5'-bisphosphate; Sulfate; L-Glutamine; ITP; Urea; IDP; D-Ribose 5-phosphate; 5-Phospho-alpha-D-ribose 1-diphosphate; IMP; dATP; GMP; Adenine; Carbamoyl phosphate; dADP; Oxalate; Adenosine; Adenylyl sulfate; Guanine; Hypoxanthine; dGTP; HCO3-; Inosine; ADP-ribose; Deoxyguanosine; dAMP; dGDP; dGMP; Urate; Xanthine; Guanosine; Allantoate; Deoxyadenosine; 3',5'-Cyclic AMP; (S)-Ureidoglycolate; alpha-D-Ribose 1-phosphate; Xanthosine 5'-phosphate; XTP; Oxalureate; 3',5'-Cyclic GMP; Guanosine 3',5'-bis(diphosphate); P1,P4-Bis(5'-adenosyl)tetraphosphate; P1,P4-Bis(5'-guanosyl) tetraphosphate; dIDP; dITP; 3'-AMP; Oxamate; Xanthosine; (S)-Ureidoglycine; (R)(-)-Allantoin; (S)-Allantoin; 2',3'-Cyclic AMP; N-Formiminoglycine; 5-Phosphoribosylamine; Aminoimidazole ribotide; Adenosine tetraphosphate; Inosine 5'-tetraphosphate; N6-(1,2-Dicarboxyethyl)-AMP; 5'-Phosphoribosylglycinamide; 5-Amino-4-imidazolecarboxyamide; 5'-Phosphoribosyl-N-formylglycinamide; P1,P4-Bis(5'-xanthosyl) tetraphosphate; Guanosine 3'-diphosphate 5'-triphosphate; 2-(Formamido)-N1-(5'-phosphoribosyl)acetamidine; 1-(5'-Phosphoribosyl)-5-amino-4-imidazolecarboxamide; 1-(5'-Phosphoribosyl)-5-formamido-4-imidazolecarboxamide; 1-(5-Phospho-D-ribosyl)-5-amino-4-imidazolecarboxylate; 1-(5'-Phosphoribosyl)-5-amino-4-(N-succinocarboxamide)-imidazole; 5-Aminoimidazole; Deoxyinosine; Urate-3-ribonucleoside; 5-Ureido-4-imidazole carboxylate; 5-Amino-4-imidazole carboxylate; Acetyl adenylate; Guanosine 3'-phosphate; 2',3'-Cyclic GMP; Imidazolone; 2'-Deoxyinosine 5'-phosphate; P1,P3-Bis(5'-adenosyl) triphosphate; 5'-Benzoylphosphoadenosine; 5'-Butyrylphosphoinosine; 5-Hydroxyisourate; 5-Hydroxy-2-oxo-4-ureido-2,5-dihydro-1H-imidazole-5-carboxylate; 5-Carboxyamino-1-(5-phospho-D-ribosyl)imidazole; N6-Succino-2-amino-2'-deoxyadenylate; dZMP; dZDP; dZTP; 8-Hydroxyadenine; 2,8-Dihydroxyadenine

[Modules complete in this genome]
- De novo purine biosynthesis, PRPP + glutamine => IMP (M00048)
- Adenine ribonucleotide biosynthesis, IMP => ADP,ATP (M00049)
- Guanine ribonucleotide biosynthesis, IMP => GDP,GTP (M00050)
- Deoxyribonucleotide biosynthesis, ADP/GDP/CDP/UDP => dATP/dGTP/dCTP/dUTP (M00053)
- PRPP biosynthesis, ribose-5P => PRPP (M00005)

[Related pathways]
- Pentose phosphate pathway; Arginine biosynthesis; Alanine, aspartate and glutamate metabolism; Glycine, serine and threonine metabolism; Histidine metabolism; Glyoxylate and dicarboxylate metabolism; Thiamine metabolism; Riboflavin metabolism; Folate biosynthesis
